426430.24 (emmamglass/PATHGENN): Methane metabolism
Organism: Staphylococcus aureus subsp. aureus str. Newman
11 reactions and 11 genes.
The model file names no subsystems; reactions are grouped by the subsystem or pathway that their identifiers have in BiGG, VMH, KEGG or MetaCyc, so a group may be only a fragment of its pathway.
Identifiers like sau:SA0529 are KEGG genes, often of other species, which seem to stand in for this genome's matching genes.

reaction | equation | compartment | EC | gene rule | PMID
rxn03644_c: D-Arabino-Hex-3-Ulose-6-Phosphate Isomerase | D-arabino-6-Phospho-hex-3-ulose <=> D-fructose-6-phosphate | cytosol | 5.3.1.27 | sau:SA0529 | -
rxn34257_c: Phosphofructokinase | D-fructose-6-phosphate + ATP <=> D-fructose-1,6-bisphosphate + ADP + H+ | cytosol | 2.7.1.11 | sah:SaurJH1_1789 | -
rxn31218_c: Fructose-1,6-Bisphosphatase, Putative / D-Fructose-1,6-Bisphosphate 1-Phosphohydrolase, Putative / Fbpase, Putative | H2O + D-fructose-1,6-bisphosphate <=> Phosphate + D-fructose-6-phosphate | cytosol | 3.1.3.11 | sac:SACOL2527 | -
rxn31335_c: Fructose-Bisphosphate Aldolase, Putative | Glycerone-phosphate + Glyceraldehyde3-phosphate <=> D-fructose-1,6-bisphosphate | cytosol | 4.1.2.13 | sac:SACOL2622 or sau:SA1927 | -
rxn07849_c: rxn07849 | Formylmethanofuran + H2O <=> Formate + Methanofuran | cytosol | 1.2.99.5 | mhi:Mhar_0798 | -
rxn38706_c: S-FORMYLGLUTATHIONE-HYDROLASE-RXN | S-Formylglutathione + H2O <=> GSH + Formate + H+ | cytosol | 3.1.2.12 | elo:EC042_0392 | -
rxn01160_c: Methylamine:L-glutamate N-methyltransferase | Methanamine + L-Glutamate <=> N-Methyl-L-glutamate + NH3 | cytosol | 2.1.1.21 | gah:GAH_01669 | -
rxn15964_c: 5,10-methylenetetrahydromethanopterin:glycine hydroxymethyltransferase | H4MPT + L-Serine <=> 5,10-Methylenetetrahydromethanopterin + H2O + Glycine | cytosol | 2.1.2.-, 2.1.2.1 | sau:SA1915 | -
rxn16235_c: (2S)-Lactyl-2-Diphospho-5'-Guanosine:7,8-Didemethyl-8-Hydroxy-5-Deazariboflavin Lactylphosphotransferase | 7,8-didemethyl-8-hydroxy-5-deazariboflavin + lactyl-(2)-diphospho-(5')-guanosine => 10-[(2S,3S,4R)-5-{[(1S)-1-carboxylatoethyl phosphonato]oxy}-2,3,4-trihydroxypentyl]-8-hydroxy- 2,4-dioxo-2H,3H,4H,10H-pyrimido[4,5-b]quinolin-3-ide + H+ + GMP | cytosol | 2.7.8.28 | msi:Msm_0974 | -
rxn16236_c: L-glutamate:coenzyme F420-0 ligase (GDP-forming) | 10-[(2S,3S,4R)-5-{[(1S)-1-carboxylatoethyl phosphonato]oxy}-2,3,4-trihydroxypentyl]-8-hydroxy- 2,4-dioxo-2H,3H,4H,10H-pyrimido[4,5-b]quinolin-3-ide + L-Glutamate + GTP => Coenzyme F420-1 + Phosphate + GDP + H+ | cytosol | 6.3.2.31 | sauo:BV401_19200 | -
rxn16237_c: L-glutamate:coenzyme F420-1 ligase (GDP-forming) | Coenzyme F420-1 + L-Glutamate + GTP => Coenzyme F420 + Phosphate + GDP + H+ | cytosol | 6.3.2.34 | sauo:BV401_19200 | -